One subsystem of AGORA2 Lactobacillus animalis KCTC 3501, a genome-scale metabolic model of Lactobacillus animalis KCTC 3501, version 2.01: 16 reactions and 25 genes.
Reactions are grouped by the subsystem they have in other AGORA2 strains.

1. acetate kinase, EC 2.7.2.1
   Acetate + ATP <=> Acetyl phosphate + ADP  (cytoplasm)
   Genes: g.3735.peg.1716 or g.3735.peg.1030 or g.3735.peg.1417

2. phosphotransacetylase, EC 2.3.1.8
   Acetyl-CoA + phosphate <=> Acetyl phosphate + CoA  (cytoplasm)
   Genes: g.3735.peg.1786

3. acetoin dehydrogenase, EC 1.1.1.5
   (R)-Acetoin + NAD+ => Diacetyl + H+ + NADH  (cytoplasm)
   Genes: g.3735.peg.939

4. alcohol dehydrogenase (glycerol), EC 1.1.1.1
   D-Glyceraldehyde + H+ + NADH <=> Glycerol + NAD+  (cytoplasm)
   Genes: g.3735.peg.981 or g.3735.peg.571 or g.3735.peg.448 or g.3735.peg.493 or g.3735.peg.354

5. Dihydroxyacetone phosphotransferase, EC 2.7.1.121
   glycerone + Phosphoenolpyruvate => Dihydroxyacetone phosphate + Pyruvate  (cytoplasm)
   Genes: g.3735.peg.1273 or g.3735.peg.1273 or g.3735.peg.1356 or g.3735.peg.1057

6. D-Lactate Dehydrogenase, EC 1.1.1.28
   D-lactate + NAD+ <=> H+ + NADH + Pyruvate  (cytoplasm)
   Genes: g.3735.peg.1815 or g.3735.peg.1815

7. pyruvate formate lyase, EC 2.3.1.54
   CoA + Pyruvate => Acetyl-CoA + Formate  (cytoplasm)
   Genes: g.3735.peg.507 or g.3735.peg.955 or g.3735.peg.786 or g.3735.peg.819

8. acetaldehyde dehydrogenase (acetylating), EC 1.2.1.10
   Acetaldehyde + CoA + NAD+ <=> Acetyl-CoA + H+ + NADH  (cytoplasm)
   Genes: g.3735.peg.571

9. Acetyl-CoA:carbon-dioxide ligase (ADP-forming), EC 6.4.1.2
   Acetyl-CoA + Carboxybiotin-carboxyl-carrier protein => Holocarboxylase (biotin covalent bound to Lys residue of apoC) + Malonyl-CoA  (cytoplasm)
   Genes: g.3735.peg.1324 and g.3735.peg.1760

10. D-Lactate dehydrogenase irreversible, EC 1.1.2.4, 1.1.2.5
   2 Ferricytochrome c + D-lactate => 2 Ferrocytochrome C + 2 H+ + Pyruvate  (cytoplasm)
   Genes: g.3735.peg.1815

11. S lactate acetaldehyde lyase formate forming
   L-lactate => Acetaldehyde + Formate  (cytoplasm)
   Genes: g.3735.peg.850

12. Lactaldehyde reductase (glycolaldehyde)
   glycolaldehyde + H+ + NADH <=> 1,2-Ethanediol + NAD+  (cytoplasm)
   Genes: g.3735.peg.1386

13. D-lactate dehydrogenase, EC 1.1.2.4
   D-lactate + Ubiquinone-8 => Pyruvate + Ubiquinol-8  (cytoplasm)
   Genes: g.3735.peg.1815

14. L-Lactate dehydrogenase, irreversible
   2 Ferricytochrome c + L-lactate => 2 Ferrocytochrome C + 2 H+ + Pyruvate  (cytoplasm)
   Genes: g.3735.peg.1025 or g.3735.peg.1650 or g.3735.peg.800

15. L-Lactate dehydrogenase (ubiquinone), EC 1.1.2.3
   L-lactate + Ubiquinone-8 => Pyruvate + Ubiquinol-8  (cytoplasm)
   Genes: g.3735.peg.1650 or g.3735.peg.800 or g.3735.peg.1025

16. L-Lactate dehydrogenase (menaquinone), EC 1.1.2.3
   L-lactate + Menaquinone 8 => Menaquinol 8 + Pyruvate  (cytoplasm)
   Genes: g.3735.peg.800 or g.3735.peg.1650 or g.3735.peg.1025

Genes: g.3735.peg.571, g.3735.peg.1324, g.3735.peg.1760, g.3735.peg.1716, g.3735.peg.1030, g.3735.peg.1417, g.3735.peg.939, g.3735.peg.981, g.3735.peg.448, g.3735.peg.493, g.3735.peg.354, g.3735.peg.1273, g.3735.peg.1356, g.3735.peg.1057, g.3735.peg.1815, g.3735.peg.850, g.3735.peg.1386, g.3735.peg.1025, g.3735.peg.1650, g.3735.peg.800, g.3735.peg.507, g.3735.peg.955, g.3735.peg.786, g.3735.peg.819, g.3735.peg.1786

Subsystem: Pyruvate metabolism